One subsystem of Model Exported from COBRA Toolbox (emilpaulitz/PCM), a genome-scale metabolic model of an organism or community that the file does not name: 7 reactions and 18 genes.

- H2O, water + Fructose 1,6-bisphosphate → Orthophosphate + 2 H+, proton + D-Fructose 6-phosphate in the chloroplast. D-Fructose-1,6-bisphosphate 1-phosphohydrolase (EC 3.1.3.11), encoded by EZV62_016560 or lcl_VAHF01000007.1_prot_TXG58731.1_1275.
- Nicotinamide adenine dinucleotide + Orthophosphate + Glyceraldehyde 3-phosphate ⇌ Nicotinamide adenine dinucleotide - reduced + H+, proton + 3-Phospho-D-glyceroyl phosphate in the chloroplast. D-glyceraldehyde-3-phosphate:NAD+ oxidoreductase (phosphorylating) (EC 1.2.1.12, 1.2.1.59), encoded by EZV62_006287.
- Fructose 1,6-bisphosphate ⇌ 4 H+, proton + Dihydroxyacetone phosphate + Glyceraldehyde 3-phosphate in the chloroplast. D-fructose-1,6-bisphosphate D-glyceraldehyde-3-phosphate-lyase (glycerone-phosphate-forming) (EC 4.1.2.13), encoded by EZV62_011649 or EZV62_018593 or lcl_VAHF01000004.1_prot_TXG64655.1_2231 or lcl_VAHF01000008.1_prot_TXG57280.1_1550.
- Adenosine 5-triphosphate + 3-Phosphoglycerate ⇌ Adenosine 5-diphosphate + 3-Phospho-D-glyceroyl phosphate in the chloroplast. ATP:3-phospho-D-glycerate 1-phosphotransferase (EC 2.7.2.3), encoded by lcl_VAHF01000002.1_prot_TXG71303.1_3160.
- alpha-D-Glucose 6-phosphate ⇌ D-Fructose 6-phosphate in the chloroplast. alpha-D-Glucose 6-phosphate ketol-isomerase (EC 5.3.1.9), encoded by EZV62_021865.
- UDP-Glucose + D-Fructose 6-phosphate → Uridine diphosphate + H+, proton + Sucrose 6'-phosphate in the chloroplast. UDP-glucose:D-fructose-6-phosphate 2-alpha-D-glucosyltransferase (EC 2.4.1.14), encoded by Potri.018G124700 or Potri.018G025100 or Potri.006G064300 or Potri.017G057800 or Potri.013G095500 or Potri.001G317600. Evidence and GPR from Uniprot or BRENDA
- H2O, water + Sucrose 6'-phosphate → Orthophosphate + 2 H+, proton + Sucrose in the chloroplast. sucrose-6F-phosphate phosphohydrolase (EC 3.1.3.24), encoded by Potri.006G199800 or Potri.008G013300 or Potri.016G066100. Evidence and GPR from Uniprot or BRENDA

Subsystem: MetaCyc:sucrose biosynthesis I (from photosynthesis)